Murein Biosynthesis in Streptomyces coelicolor A3(2)
Subsystem of iMK1208_HW_corrected (Streptomyces_coelicolor-GEM), a genome-scale metabolic model of Streptomyces coelicolor A3(2). It holds 10 reactions and 10 genes.

reaction | equation | compartment | EC | gene rule | PMID
MDDCP5: murein D,D-carboxypeptidase (murein5p3p) | H2O + two linked disacharide pentapeptide and tripeptide murein units (uncrosslinked, middle of chain) → D-Alanine + two linked disacharide tetrapeptide and tripeptide murein units (uncrosslinked, middle of chain) | cytoplasm | 3.4.16.4 | SCO3408 or SCO3811 or SCO4847 or SCO6131 | -
MPTG: murein polymerizing transglycosylase | 2 Undecaprenyl-diphospho-N-acetylmuramoyl-(N-acetylglucosamine)-L-ala-D-glu-meso-2,6-diaminopimeloyl-D-ala-D-ala → 2 H+ + 2 Undecaprenyl diphosphate + two linked disacharide pentapeptide murein units (uncrosslinked, middle of chain) | cytoplasm | - | (SCO3847 or SCO5301) and (SCO2709 or SCO3894) | -
MCTP1A: murein crosslinking transpeptidase 1A:(A2pm->D-ala) | two linked disacharide pentapeptide murein units (uncrosslinked, middle of chain) → D-Alanine + two disacharide linked murein units, pentapeptide crosslinked tetrapeptide (A2pm->D-ala) (middle of chain) | cytoplasm | - | SCO3847 or SCO5301 or SCO2608 or SCO2090 | -
MDDCP1: murein D,D-carboxypeptidase (murein5px4p) | H2O + two disacharide linked murein units, pentapeptide crosslinked tetrapeptide (A2pm->D-ala) (middle of chain) → D-Alanine + two disacharide linked murein units, tetrapeptide corsslinked tetrapeptide (A2pm->D-ala) (middle of chain) | cytoplasm | 3.4.16.4 | SCO3408 or SCO3811 or SCO4847 or SCO6131 | -
MCTP1B: murein crosslinking transpeptidase 1B:(A2pm->A2pm) | two linked disacharide pentapeptide murein units (uncrosslinked, middle of chain) → D-Alanyl-D-alanine + two disacharide linked murein units, pentapeptide corsslinked tripeptide (A2pm->A2pm) (middle of chain) | cytoplasm | - | SCO3847 or SCO5301 | -
MDDCP3: murein D,D-carboxypeptidase (murein5p5p) | H2O + two linked disacharide pentapeptide murein units (uncrosslinked, middle of chain) → D-Alanine + two linked disacharide pentapeptide and tetrapeptide murein units (uncrosslinked, middle of chain) | cytoplasm | 3.4.16.4 | SCO3408 or SCO3811 or SCO4847 or SCO6131 | -
MDDCP4: murein D,D-carboxypeptidase (murein5p4p) | H2O + two linked disacharide pentapeptide and tetrapeptide murein units (uncrosslinked, middle of chain) → D-Alanine + two linked disacharide tetrapeptide murein units (uncrosslinked, middle of chain) | cytoplasm | 3.4.16.4 | SCO3408 or SCO3811 or SCO4847 or SCO6131 | -
MPTG2: murein polymerizing transglycosylase 2 (three linked units) | Undecaprenyl-diphospho-N-acetylmuramoyl-(N-acetylglucosamine)-L-ala-D-glu-meso-2,6-diaminopimeloyl-D-ala-D-ala + two linked disacharide pentapeptide murein units (uncrosslinked, middle of chain) → H+ + Undecaprenyl diphosphate + three linked disacharide pentapeptide murein units (uncrosslinked, middle of chain) | cytoplasm | - | (SCO3847 or SCO5301) and (SCO2709 or SCO3894) | -
MCTP2A: murein crosslinking transpeptidase 1A:(A2pm->D-ala) | three linked disacharide pentapeptide murein units (uncrosslinked, middle of chain) → 2 D-Alanine + three disacharide linked murein units (pentapeptide crosslinked tetrapeptide (A2pm->D-ala) tetrapeptide corsslinked tetrapeptide (A2pm->D-ala)) (middle of chain) | cytoplasm | - | SCO3847 or SCO5301 or SCO2608 or SCO2090 | -
MDDCP2: murein D,D-carboxypeptidase (murein5px4px4p) | H2O + three disacharide linked murein units (pentapeptide crosslinked tetrapeptide (A2pm->D-ala) tetrapeptide corsslinked tetrapeptide (A2pm->D-ala)) (middle of chain) → D-Alanine + three disacharide linked murein units (tetrapeptide crosslinked tetrapeptide (A2pm->D-ala) & tetrapeptide corsslinked tetrapeptide (A2pm->D-ala)) (middle of chain) | cytoplasm | 3.4.16.4 | SCO3408 or SCO3811 or SCO4847 or SCO6131 | -

Genes: SCO3847, SCO5301, SCO2608, SCO2090, SCO3408, SCO3811, SCO4847, SCO6131, SCO2709, SCO3894